NT5024 (franciscozorrilla/melanie_screen_GEMs): Nucleotide Salvage Pathway
Organism: an organism or community that the file does not name
96 reactions and 48 genes.
The model file names no subsystems; reactions are grouped by the subsystem or pathway that their identifiers have in BiGG, VMH, KEGG or MetaCyc, so a group may be only a fragment of its pathway.

1. Adenylate kinase (ADK1), EC 2.7.4.3
   AMP + ATP <-> 2 ADP  (cytosol)
   Genes: NZ_CP089331_1_2052

2. Adentylate kinase (GTP) (ADK3), EC 2.7.4.4
   AMP + GTP <-> ADP + GDP  (cytosol)
   Genes: NZ_CP089331_1_2052

3. Adenylate cyclase (ADNCYC), EC 4.6.1.1
   ATP -> CAMP + Diphosphate  (cytosol)
   Genes: NZ_CP089331_1_2858

4. 3',5'-cyclic-nucleotide phosphodiesterase (PDE1), EC 3.1.4.53
   CAMP + H2O -> AMP + H+  (cytosol)
   Genes: NZ_CP089331_1_2140 or NZ_CP089331_1_261

5. Ap4A synthetase (AP4AS), EC 2.7.7
   2 ATP + H+ -> P1,P4-Bis(5'-adenosyl) tetraphosphate + Diphosphate  (cytosol)
   Genes: NZ_CP089331_1_2129

6. Ap4A hydrolase (AP4AH), EC 3.6.1.41
   P1,P4-Bis(5'-adenosyl) tetraphosphate + H2O -> 2 ADP + 2 H+  (cytosol)

7. ATP amine hydrolysis (spontaneous) (ATPHs), EC 3.5.4.18
   ATP + H+ + H2O -> ITP + Ammonium  (cytosol)
   Genes: none (spontaneous)

8. Adentylate kinase (ITP) (ADK4)
   AMP + ITP <-> ADP + IDP  (cytosol)
   Genes: NZ_CP089331_1_2052

9. Nucleoside-triphosphatase (ITP) (NTP10), EC 3.6.1.5
   H2O + ITP -> H+ + IDP + Phosphate  (cytosol)
   Genes: NZ_CP089331_1_2924

10. Nucleoside triphosphate pyrophosphorylase (itp) (NTPP9), EC 3.6.1.8
   H2O + ITP -> H+ + IMP + Diphosphate  (cytosol)
   Genes: NZ_CP089331_1_1856 or NZ_CP089331_1_196

11. Cytosine deaminase (CSND), EC 3.5.4.1
   Cytosine + H+ + H2O -> Ammonium + Uracil  (cytosol)
   Genes: NZ_CP089331_1_80

12. Deoxyuridine phosphorylase (DURIPP), EC 2.4.2.4
   Deoxyuridine + Phosphate <-> 2-Deoxy-D-ribose 1-phosphate + Uracil  (cytosol)
   Genes: NZ_CP089331_1_1786

13. Purine-nucleoside phosphorylase (Deoxyadenosine) (PUNP2), EC 2.4.2.1
   Deoxyadenosine + Phosphate <-> 2-Deoxy-D-ribose 1-phosphate + Adenine  (cytosol)
   Genes: NZ_CP089331_1_1786

14. Purine-nucleoside phosphorylase (Deoxyguanosine) (PUNP4), EC 2.4.2.4
   Deoxyguanosine + Phosphate <-> 2-Deoxy-D-ribose 1-phosphate + Guanine  (cytosol)
   Genes: NZ_CP089331_1_1786

15. Purine-nucleoside phosphorylase (Deoxyinosine) (PUNP6), EC 2.4.2.4
   Deoxyinosine + Phosphate <-> 2-Deoxy-D-ribose 1-phosphate + Hypoxanthine  (cytosol)
   Genes: NZ_CP089331_1_1786

16. Hypoxanthine dehydrogenase (HXAND), EC 1.17.1.4
   H2O + Hypoxanthine + NAD+ -> H+ + NADH + Xanthine  (cytosol)
   Genes: NZ_CP089331_1_2148

17. Purine-nucleoside phosphorylase (Xanthosine) (PUNP7), EC 2.4.2.1
   Phosphate + Xanthosine <-> Alpha-D-Ribose 1-phosphate + Xanthine  (cytosol)
   Genes: NZ_CP089331_1_1786

18. Purine-nucleoside phosphorylase (Adenosine) (PUNP1), EC 2.4.2.1
   Adenosine + Phosphate <-> Adenine + Alpha-D-Ribose 1-phosphate  (cytosol)
   Genes: NZ_CP089331_1_1786

19. Adenine deaminase (ADD), EC 3.5.4.2
   Adenine + H+ + H2O -> Hypoxanthine + Ammonium  (cytosol)
   Genes: NZ_CP089331_1_1869

20. Hypoxanthine phosphoribosyltransferase (Hypoxanthine) (HXPRT), EC 2.4.2.8
   Hypoxanthine + 5-Phospho-alpha-D-ribose 1-diphosphate -> IMP + Diphosphate  (cytosol)
   Genes: NZ_CP089331_1_2633

21. Purine-nucleoside phosphorylase (Inosine) (PUNP5), EC 2.4.2.15
   Inosine + Phosphate <-> Hypoxanthine + Alpha-D-Ribose 1-phosphate  (cytosol)
   Genes: NZ_CP089331_1_1786

22. Purine-nucleoside phosphorylase (Guanosine) (PUNP3), EC 2.4.2.15
   Guanosine + Phosphate <-> Guanine + Alpha-D-Ribose 1-phosphate  (cytosol)
   Genes: NZ_CP089331_1_1786

23. Guanine phosphoribosyltransferase (GUAPRT), EC 2.4.2.8
   Guanine + 5-Phospho-alpha-D-ribose 1-diphosphate -> GMP + Diphosphate  (cytosol)
   Genes: NZ_CP089331_1_2633

24. Guanylate kinase (GMP:ATP) (GK1), EC 2.7.4.8
   ATP + GMP <-> ADP + GDP  (cytosol)
   Genes: NZ_CP089331_1_1544

25. 5'-nucleotidase (GMP) (NTD9), EC 3.1.3.5
   GMP + H2O -> Guanosine + Phosphate  (cytosol)
   Genes: NZ_CP089331_1_174

26. Pyrimidine-nucleoside phosphorylase (uracil) (PYNP2r), EC 2.4.2.3
   Phosphate + Uridine <-> Alpha-D-Ribose 1-phosphate + Uracil  (cytosol)

27. Uracil phosphoribosyltransferase (UPPRT), EC 2.4.2.9
   5-Phospho-alpha-D-ribose 1-diphosphate + Uracil -> Diphosphate + UMP  (cytosol)
   Genes: NZ_CP089331_1_1560 or NZ_CP089331_1_968

28. 5'-nucleotidase (UMP) (NTD2), EC 3.1.3.5
   H2O + UMP -> Phosphate + Uridine  (cytosol)
   Genes: NZ_CP089331_1_174

29. UMP kinase (UMPK), EC 2.7.4.4
   ATP + UMP <-> ADP + UDP  (cytosol)
   Genes: NZ_CP089331_1_1250 or NZ_CP089331_1_2270

30. Xanthine dehydrogenase (XAND), EC 1.17.1.4
   H2O + NAD+ + Xanthine -> H+ + NADH + Urate  (cytosol)
   Genes: NZ_CP089331_1_2148

31. Xanthine phosphoribosyltransferase (XPPT), EC 2.4.2.8
   5-Phospho-alpha-D-ribose 1-diphosphate + Xanthine -> Diphosphate + Xanthosine 5'-phosphate  (cytosol)
   Genes: NZ_CP089331_1_2734

32. 5'-nucleotidase (XMP) (NTD10), EC 3.1.3.5
   H2O + Xanthosine 5'-phosphate -> Phosphate + Xanthosine  (cytosol)
   Genes: NZ_CP089331_1_174

33. Cytidylate kinase (CMP) (CYTK1), EC 2.7.4.25
   ATP + CMP <-> ADP + CDP  (cytosol)
   Genes: NZ_CP089331_1_1250

34. Nucleoside-diphosphate kinase (ATP:CDP) (NDPK3), EC 2.7.4.6
   ATP + CDP <-> ADP + CTP  (cytosol)
   Genes: NZ_CP089331_1_1169

35. Nucleoside-triphosphatase (CTP) (NTP5), EC 3.6.1.5
   CTP + H2O -> CDP + H+ + Phosphate  (cytosol)
   Genes: NZ_CP089331_1_2924

36. Ribonucleoside-diphosphate reductase (CDP) (RNDR3), EC 1.17.4.1
   CDP + Reduced thioredoxin -> DCDP + H2O + Oxidized thioredoxin  (cytosol)
   Genes: NZ_CP089331_1_1793 or NZ_CP089331_1_758 or (NZ_CP089331_1_757 and NZ_CP089331_1_758)

37. Cytidylate kinase (dCMP) (CYTK2), EC 2.7.4.25
   ATP + DCMP <-> ADP + DCDP  (cytosol)
   Genes: NZ_CP089331_1_1250

38. Nucleoside-diphosphate kinase (ATP:dCDP) (NDPK7), EC 2.7.4.6
   ATP + DCDP <-> ADP + DCTP  (cytosol)
   Genes: NZ_CP089331_1_1169

39. DCTP deaminase (DCTPD), EC 3.5.4.13
   DCTP + H+ + H2O -> DUTP + Ammonium  (cytosol)
   Genes: NZ_CP089331_1_1166

40. DUTP diphosphatase (DUTPDP), EC 3.6.1.23
   DUTP + H2O -> DUMP + H+ + Diphosphate  (cytosol)
   Genes: NZ_CP089331_1_1492 or NZ_CP089331_1_196

41. 5'-nucleotidase (dUMP) (NTD1), EC 3.1.3.89
   DUMP + H2O -> Deoxyuridine + Phosphate  (cytosol)
   Genes: NZ_CP089331_1_174

42. Thymidylate synthase (TMDS), EC 2.1.1.45
   DUMP + 5,10-Methylenetetrahydrofolate -> 7,8-Dihydrofolate + DTMP  (cytosol)
   Genes: NZ_CP089331_1_1054 or NZ_CP089331_1_337

43. DTMP kinase (DTMPK), EC 2.7.4.9
   ATP + DTMP <-> ADP + DTDP  (cytosol)
   Genes: NZ_CP089331_1_1071

44. Nucleoside-diphosphate kinase (ATP:dTDP) (NDPK4), EC 2.7.4.6
   ATP + DTDP <-> ADP + DTTP  (cytosol)
   Genes: NZ_CP089331_1_1169

45. Nucleoside triphosphate pyrophosphorylase (dttp) (NTPP7), EC 3.6.1.19
   DTTP + H2O -> DTMP + H+ + Diphosphate  (cytosol)
   Genes: NZ_CP089331_1_196

46. 5'-nucleotidase (dTMP) (NTD5), EC 3.1.3.89
   DTMP + H2O -> Phosphate + Thymidine  (cytosol)
   Genes: NZ_CP089331_1_174

47. Thymidine kinase (ATP:thymidine) (TMDK1), EC 2.7.1.21
   ATP + Thymidine -> ADP + DTMP + H+  (cytosol)

48. Uridylate kinase (dUMP) (URIDK2r), EC 2.7.4.9
   ATP + DUMP <-> ADP + DUDP  (cytosol)
   Genes: NZ_CP089331_1_1250 or NZ_CP089331_1_2270

49. Nucleoside-diphosphate kinase (ATP:dUDP) (NDPK6), EC 2.7.4.6
   ATP + DUDP <-> ADP + DUTP  (cytosol)
   Genes: NZ_CP089331_1_1169

50. Nucleoside triphosphate pyrophosphorylase (dctp) (NTPP3), EC 3.6.1.65
   DCTP + H2O -> DCMP + H+ + Diphosphate  (cytosol)
   Genes: NZ_CP089331_1_196

51. 5'-nucleotidase (dCMP) (NTD3), EC 3.1.3.89
   DCMP + H2O -> Deoxycytidine + Phosphate  (cytosol)
   Genes: NZ_CP089331_1_174

52. Nucleoside triphosphate pyrophosphorylase (ctp) (NTPP4), EC 3.6.1.8
   CTP + H2O -> CMP + H+ + Diphosphate  (cytosol)
   Genes: NZ_CP089331_1_196

53. Ribonucleoside triphosphate reductase  CTP (RNTR3), EC 1.17.4.2
   CTP + Reduced thioredoxin -> DCTP + H2O + Oxidized thioredoxin  (cytosol)
   Genes: NZ_CP089331_1_2379 or NZ_CP089331_1_2477

54. Ribonucleoside-triphosphate reductase (CTP) (flavodoxin) (RNTR3c)
   CTP + Flavodoxin (reduced) - obsolete -> DCTP + H2O + Flavodoxin (oxidized) - obsolete  (cytosol)
   Genes: NZ_CP089331_1_2378

55. Ribonucleoside-triphosphate reductase (CTP) (flavodoxin) (RNTR3c2)
   CTP + 2 Flavodoxin reduced + 2 H+ -> DCTP + 2 Flavodoxin semi oxidized + H2O  (cytosol)
   Genes: NZ_CP089331_1_2378

56. Diguanylate cyclase (DGUNC)
   2 GTP -> 2 Diphosphate + Cyclic diguanosine monophosphate  (cytosol)
   Genes: NZ_CP089331_1_1227 or NZ_CP089331_1_1827 or NZ_CP089331_1_199 or NZ_CP089331_1_2369 or NZ_CP089331_1_2428 or NZ_CP089331_1_2638 or NZ_CP089331_1_2948 or NZ_CP089331_1_2980 or NZ_CP089331_1_356 or NZ_CP089331_1_466 or NZ_CP089331_1_48 or NZ_CP089331_1_55

57. GTP diphosphohydrolase (GTPH1), EC 3.6.1.5
   GTP + 2 H2O -> GMP + 2 H+ + 2 Phosphate  (cytosol)
   Genes: NZ_CP089331_1_2468

58. GTP amine hydrolysis (spontaneous) (GTPHs)
   GTP + H+ + H2O -> Ammonium + XTP  (cytosol)
   Genes: none (spontaneous)

59. Nucleoside triphosphate pyrophosphorylase (xtp) (NTPP11), EC 3.6.1.66
   H2O + XTP -> H+ + Diphosphate + Xanthosine 5'-phosphate  (cytosol)
   Genes: NZ_CP089331_1_1856

60. Guanylate cyclase (GUACYC), EC 4.6.1.2
   GTP -> 3',5'-Cyclic GMP + Diphosphate  (cytosol)
   Genes: NZ_CP089331_1_2858

61. 3',5'-cyclic-nucleotide phosphodiesterase (PDE4), EC 3.1.4.35
   3',5'-Cyclic GMP + H2O -> GMP + H+  (cytosol)
   Genes: NZ_CP089331_1_261

62. Linear diguanylate phosphodiesterase (LDGUNPD)
   H2O + 5-Phosphoguanylyl(3->5)guanosine -> 2 GMP + H+  (cytosol)

63. Nucleoside-diphosphate kinase (ATP:GDP) (NDPK1), EC 2.7.4.6
   ATP + GDP <-> ADP + GTP  (cytosol)
   Genes: NZ_CP089331_1_1169

64. Nucleoside-diphosphate kinase (ATP:UDP) (NDPK2), EC 2.7.4.6
   ATP + UDP <-> ADP + UTP  (cytosol)
   Genes: NZ_CP089331_1_1169

65. Nucleoside triphosphate pyrophosphorylase (utp) (NTPP8), EC 3.6.1.8
   H2O + UTP -> H+ + Diphosphate + UMP  (cytosol)
   Genes: NZ_CP089331_1_196

66. Ribonucleoside triphosphate reductase  UTP (RNTR4), EC 1.17.4.2
   Reduced thioredoxin + UTP -> DUTP + H2O + Oxidized thioredoxin  (cytosol)
   Genes: NZ_CP089331_1_2379 or NZ_CP089331_1_2477

67. Ribonucleoside-triphosphate reductase (UTP) (flavodoxin) (RNTR4c)
   UTP + Flavodoxin (reduced) - obsolete -> DUTP + H2O + Flavodoxin (oxidized) - obsolete  (cytosol)
   Genes: NZ_CP089331_1_2378

68. Ribonucleoside-triphosphate reductase (UTP) (flavodoxin) (RNTR4c2)
   2 Flavodoxin reduced + 2 H+ + UTP -> DUTP + 2 Flavodoxin semi oxidized + H2O  (cytosol)
   Genes: NZ_CP089331_1_2378

69. Nicotinate-nucleotide adenylyltransferase (NNATr), EC 2.7.7.18
   ATP + H+ + Nicotinate D-ribonucleotide <-> Deamino-NAD+ + Diphosphate  (cytosol)
   Genes: NZ_CP089331_1_1907

70. 5'-nucleotidase (CMP) (NTD4), EC 3.1.3.91
   CMP + H2O -> Cytidine + Phosphate  (cytosol)
   Genes: NZ_CP089331_1_174

71. ATP:cytidine 5'-phosphotransferase (CYTDK1), EC 2.7.1.48
   ATP + Cytidine -> ADP + CMP + H+  (cytosol)

72. 5'-nucleotidase (AMP) (NTD7), EC 3.1.3.5
   AMP + H2O -> Adenosine + Phosphate  (cytosol)
   Genes: NZ_CP089331_1_174

73. Adenosine kinase (ADNK1), EC 2.7.1.74
   Adenosine + ATP -> ADP + AMP + H+  (cytosol)
   Genes: NZ_CP089331_1_2052

74. Nucleoside-triphosphatase (GTP) (NTP3), EC 3.6.5.6
   GTP + H2O -> GDP + H+ + Phosphate  (cytosol)
   Genes: NZ_CP089331_1_2924

75. Nucleoside triphosphate pyrophosphorylase (gtp) (NTPP2), EC 3.6.1.8
   GTP + H2O -> GMP + H+ + Diphosphate  (cytosol)
   Genes: NZ_CP089331_1_196

76. Nucleoside triphosphate pyrophosphorylase (atp) (NTPP6), EC 3.6.1.8
   ATP + H2O -> AMP + H+ + Diphosphate  (cytosol)
   Genes: NZ_CP089331_1_196

77. Ribonucleoside-diphosphate reductase (ADP) (RNDR1), EC 1.17.4.1
   ADP + Reduced thioredoxin -> DADP + H2O + Oxidized thioredoxin  (cytosol)
   Genes: NZ_CP089331_1_1793 or NZ_CP089331_1_758 or (NZ_CP089331_1_757 and NZ_CP089331_1_758)

78. Deoxyadenylate kinase (DADK), EC 2.7.4.3
   ATP + DAMP <-> ADP + DADP  (cytosol)
   Genes: NZ_CP089331_1_1960 or NZ_CP089331_1_2052

79. Nucleoside-diphosphate kinase (ATP:dADP) (NDPK8), EC 2.7.4.6
   ATP + DADP <-> ADP + DATP  (cytosol)
   Genes: NZ_CP089331_1_1169

80. DATP amine hydrolysis (spontaneous) (DATPHs)
   DATP + H+ + H2O -> DITP + Ammonium  (cytosol)
   Genes: none (spontaneous)

81. Nucleoside triphosphate pyrophosphorylase (ditp) (NTPP10), EC 3.6.1.66
   DITP + H2O -> DIMP + H+ + Diphosphate  (cytosol)
   Genes: NZ_CP089331_1_1856 or NZ_CP089331_1_196

82. 5'-nucleotidase (dIMP) (NTD12)
   DIMP + H2O -> Deoxyinosine + Phosphate  (cytosol)

83. Nucleoside triphosphate pyrophosphorylase (datp) (NTPP5), EC 3.6.1.19
   DATP + H2O -> DAMP + H+ + Diphosphate  (cytosol)
   Genes: NZ_CP089331_1_196

84. 5'-nucleotidase (dAMP) (NTD6), EC 3.1.3.89
   DAMP + H2O -> Deoxyadenosine + Phosphate  (cytosol)
   Genes: NZ_CP089331_1_174

85. Ribonucleoside-diphosphate reductase (GDP) (RNDR2), EC 1.17.4.1
   GDP + Reduced thioredoxin -> DGDP + H2O + Oxidized thioredoxin  (cytosol)
   Genes: NZ_CP089331_1_1793 or NZ_CP089331_1_758 or (NZ_CP089331_1_757 and NZ_CP089331_1_758)

86. Nucleoside-diphosphate kinase (ATP:dGDP) (NDPK5), EC 2.7.4.6
   ATP + DGDP <-> ADP + DGTP  (cytosol)
   Genes: NZ_CP089331_1_1169

87. Nucleoside triphosphate pyrophosphorylase (dgtp) (NTPP1), EC 3.6.1.19
   DGTP + H2O -> DGMP + H+ + Diphosphate  (cytosol)
   Genes: NZ_CP089331_1_196

88. 5'-nucleotidase (dGMP) (NTD8), EC 3.1.3.89
   DGMP + H2O -> Deoxyguanosine + Phosphate  (cytosol)
   Genes: NZ_CP089331_1_174

89. Nucleoside triphosphate tripolyhydrolase (NTPTP1), EC 3.1.5.1
   DGTP + H2O -> Deoxyguanosine + Inorganic triphosphate  (cytosol)
   Genes: NZ_CP089331_1_1329

90. Ribonucleoside-diphosphate reductase (UDP) (RNDR4), EC 1.17.4.1
   Reduced thioredoxin + UDP -> DUDP + H2O + Oxidized thioredoxin  (cytosol)
   Genes: NZ_CP089331_1_1793 or NZ_CP089331_1_758 or (NZ_CP089331_1_757 and NZ_CP089331_1_758)

91. Ribonucleoside triphosphate reductase  ATP (RNTR1), EC 1.17.4.2
   ATP + Reduced thioredoxin -> DATP + H2O + Oxidized thioredoxin  (cytosol)
   Genes: NZ_CP089331_1_2379 or NZ_CP089331_1_2477

92. Ribonucleoside-triphosphate reductase (ATP) (flavodoxin) (RNTR1c)
   ATP + Flavodoxin (reduced) - obsolete -> DATP + H2O + Flavodoxin (oxidized) - obsolete  (cytosol)
   Genes: NZ_CP089331_1_2378

93. Ribonucleoside-triphosphate reductase (ATP) (flavodoxin) (RNTR1c2)
   ATP + 2 Flavodoxin reduced + 2 H+ -> DATP + 2 Flavodoxin semi oxidized + H2O  (cytosol)
   Genes: NZ_CP089331_1_2378

94. Ribonucleoside triphosphate reductase  GTP (RNTR2), EC 1.17.4.2
   GTP + Reduced thioredoxin -> DGTP + H2O + Oxidized thioredoxin  (cytosol)
   Genes: NZ_CP089331_1_2379 or NZ_CP089331_1_2477

95. Ribonucleoside-triphosphate reductase (GTP) (flavodoxin) (RNTR2c)
   GTP + Flavodoxin (reduced) - obsolete -> DGTP + H2O + Flavodoxin (oxidized) - obsolete  (cytosol)
   Genes: NZ_CP089331_1_2378

96. Ribonucleoside-triphosphate reductase (GTP) (flavodoxin) (RNTR2c2)
   2 Flavodoxin reduced + GTP + 2 H+ -> DGTP + 2 Flavodoxin semi oxidized + H2O  (cytosol)
   Genes: NZ_CP089331_1_2378